Organism: Bos taurus
Category: Metabolite Pathway / Metabolic
Propagated by homology from SMP0021423

Description:
A triglyceride (TG, triacylglycerol, TAG, or triacylglyceride) is an ester derived from glycerol and three fatty acids. Triglycerides are the main constituents of body fat in humans and other animals, as well as vegetable fat. They are also present in the blood to enable the bidirectional transference of adipose fat and blood glucose from the liver, and are a major component of human skin oils. (Wikipedia) De novo biosynthesis of triglycerides is also known as the phosphatidic acid pathway, and it is mainly associated with the liver and adipose tissue. All membrane-localized enzymes are coloured dark green in the image. First, dihydroxyacetone phosphate (or glycerone phosphate) from glycolysis is used by the cytosolic enzyme glycerol-3-phosphate dehydrogenase [NAD(+)] to synthesize sn-glycerol 3-phosphate. Second, the mitochondrial outer membrane enzyme glycerol-3-phosphate acyltransferase esterifies an acyl-group to the sn-1 position of sn-glycerol 3-phosphate to form 1-acyl-sn-glycerol 3-phosphate (lysophosphatidic acid or LPA). The next three steps are localized to the endoplasmic reticulum membrane. The enzyme 1-acyl-sn-glycerol-3-phosphate acyltransferase converts LPA into phosphatidic acid (1,2-diacyl-sn-glycerol 3-phosphate) by esterifying an acyl-group to the sn-2 position of the glycerol backbone. Next, magnesium-dependent phosphatidate phosphatase catalyzes the conversion of phosphatidic acid into diacylglycerol. Last, the enzyme diacylglycerol O-acyltransferase synthesizes triacylglycerol from diacylglycerol and a fatty acyl-CoA.

Reactions among these elements:
1. Dihydroxyacetone phosphate + NADH => Glycerol 3-phosphate + NAD; catalysed by Glycerol-3-phosphate dehydrogenase [NAD(+)], cytoplasmic (GPD1)
2. Palmitoleyl-CoA + Glycerol 3-phosphate => Coenzyme A + LysoPA(16:1(9Z)/0:0); catalysed by Glycerol-3-phosphate acyltransferase (GNPAT), glycerol-3-phosphate acyltransferase
3. LysoPA(16:1(9Z)/0:0) + Nervonoyl-CoA => Coenzyme A + PA(16:1(9Z)/24:1(15Z)); catalysed by 1-Acyl-sn-glycerol-3-phosphate acyltransferase (AGPAT1)
4. PA(16:1(9Z)/24:1(15Z)) + Water => DG(16:1(9Z)/24:1(15Z)/0:0) + Phosphate; catalysed by Phosphatidate phosphatase
5. DG(16:1(9Z)/24:1(15Z)/0:0) + cis-Vaccenoyl-CoA => TG(16:1(9Z)/24:1(15Z)/18:1(11Z)) + Coenzyme A; catalysed by Diacylglycerol O-acyltransferase

Proteins:
Glycerol-3-phosphate dehydrogenase [NAD(+)], cytoplasmic (GPD1, Q5EA88)

Metabolites:
cis-Vaccenoyl-CoA; Coenzyme A; DG(16:1(9Z)/24:1(15Z)/0:0); Dihydroxyacetone phosphate; Glycerol 3-phosphate; Hydrogen Ion; LysoPA(16:1(9Z)/0:0); NAD; NADH; Nervonoyl-CoA; PA(16:1(9Z)/24:1(15Z)); Palmitoleyl-CoA; Phosphate; TG(16:1(9Z)/24:1(15Z)/18:1(11Z)); Water

References:
PMID 16305752, PMID 16276094, PMID 11860120, PMID 19393038, PMID 11827942, PMID 12077321

Pathway: De Novo Triacylglycerol Biosynthesis TG(16:1(9Z)/24:1(15Z)/18:1(11Z)) (SMP0154557, PW156226)